Lactobacillus johnsonii strain UMNLJ113 (Tjmoutinho/Lactobacillus): genome-scale metabolic model of Lactobacillus johnsonii
File 33959.348.xml in the GitHub repository Tjmoutinho/Lactobacillus.

The model has 835 reactions, 905 metabolites and 393 genes. Metabolites by compartment: cytosol 816, extracellular 89.
The model file names no subsystems; reactions are grouped by the subsystem or pathway that their identifiers have in BiGG, VMH, KEGG or MetaCyc, so a group may be only a fragment of its pathway.

Subsystems (reactions, genes):
- Reactions with no subsystem: 245, 179
- Transport: 91, 62
- Exchange and demand reactions: 90, 0
- Purine metabolism: 36, 25
- Pyrimidine metabolism: 36, 34
- Glycolysis / Gluconeogenesis: 18, 25
- Amino sugar and nucleotide sugar metabolism: 15, 13
- Porphyrin and chlorophyll metabolism: 15, 2
- Galactose metabolism: 14, 14
- Pentose phosphate pathway: 13, 13
- Starch and sucrose metabolism: 10, 8
- Pantothenate and CoA biosynthesis: 9, 4
- Alanine, aspartate and glutamate metabolism: 9, 9
- Terpenoid backbone biosynthesis: 9, 9
- Glycerophospholipid metabolism: 8, 8
- One carbon pool by folate: 8, 6
- Nicotinate and nicotinamide metabolism: 8, 9
- Peptidoglycan biosynthesis: 7, 4
- Pyruvate metabolism: 7, 9
- Pentose and glucuronate interconversions: 7, 7
- Ubiquinone and other terpenoid-quinone biosynthesis: 7, 1
- Primary bile acid biosynthesis: 6, 2
- Glycine, serine and threonine metabolism: 6, 6
- Fatty acid elongation: 6, 1
- Fructose and mannose metabolism: 6, 7
- Anthocyanin biosynthesis: 6, 1
- Thiamine metabolism: 6, 5
- Propanoate metabolism: 5, 8
- Vitamin B6 metabolism: 5, 2
- Sphingolipid metabolism: 4, 4
- Cysteine and methionine metabolism: 4, 6
- Atrazine degradation: 4, 4
- Retinol metabolism: 4, 2
- Histidine metabolism: 4, 5
- Tyrosine metabolism: 4, 3
- Valine, leucine and isoleucine degradation: 4, 1
- Tryptophan metabolism: 3, 1
- Arginine and proline metabolism: 3, 2
- Lysine biosynthesis: 3, 0
- Drug metabolism - cytochrome P450: 3, 1
- Glutathione metabolism: 3, 3
- D-Glutamine and D-glutamate metabolism: 3, 2
- Methane metabolism: 2, 4
- Citrate cycle (TCA cycle): 2, 2
- Taurine and hypotaurine metabolism: 2, 3
- Phenylalanine metabolism: 2, 2
- Fatty Acid Degradation: 2, 2
- Steroid biosynthesis: 2, 1
- Riboflavin metabolism: 2, 1
- Carbon fixation in photosynthetic organisms: 2, 2
- Ether lipid metabolism: 2, 1
- Chloroalkane and chloroalkene degradation: 2, 1
- Naphthalene degradation: 2, 1
- D-Alanine metabolism: 2, 2
- Carotenoid biosynthesis: 2, 2
- Glycosphingolipid biosynthesis - ganglio series: 2, 3
- Benzoate degradation: 2, 1
- Glycerolipid metabolism: 2, 2
- Folate biosynthesis: 2, 1
- Fatty acid biosynthesis: 2, 0
- glycine betaine biosynthesis IV (from glycine): 2, 0
- superpathway of chorismate metabolism: 2, 0
- S-adenosyl-L-methionine cycle I: 1, 1
- (aminomethyl)phosphonate degradation: 1, 1
- beta-Alanine metabolism: 1, 1
- Phosphonate and phosphinate metabolism: 1, 1
- pyruvate fermentation to opines: 1, 1
- L-proline biosynthesis II (from arginine): 1, 3
- poly(ribitol phosphate) wall teichoic acid biosynthesis I (B. subtilis): 1, 1
- fructan biosynthesis: 1, 2
- glycerol degradation I: 1, 1
- citrate lyase activation: 1, 1
- Inositol phosphate metabolism: 1, 1
- Clavulanic acid biosynthesis: 1, 1
- Synthesis and degradation of ketone bodies: 1, 1
- succinoglycan biosynthesis: 1, 1
- Lysine degradation: 1, 0
- Flavone and flavonol biosynthesis: 1, 1
- Butanoate metabolism: 1, 1
- Streptomycin biosynthesis: 1, 2
- rubber biosynthesis: 1, 1
- Nitrogen metabolism: 1, 1
- sophoraflavanone G biosynthesis: 1, 1
- heterolactic fermentation: 1, 1
- ATP biosynthesis: 1, 5
- Lipopolysaccharide biosynthesis: 1, 1
- superpathway of methylglyoxal degradation: 1, 1
- aerobic respiration I (cytochrome c): 1, 1
- dibenzothiophene desulfurization: 1, 1
- lactose degradation II: 1, 2
- Cyanoamino acid metabolism: 1, 1
- ophiobolin F biosynthesis: 1, 1
- Metabolism of xenobiotics by cytochrome P450: 1, 1
- Ascorbate and aldarate metabolism: 1, 1
- Drug metabolism - other enzymes: 1, 2
- C5-Branched dibasic acid metabolism: 1, 1
- sedoheptulose bisphosphate bypass: 1, 3
- Glyoxylate and dicarboxylate metabolism: 1, 1
- pentose phosphate pathway (oxidative branch) I: 1, 1
- superpathway of pentose and pentitol degradation: 1, 1
- L-leucine degradation I: 1, 0
- L-isoleucine degradation I: 1, 0
- enterobacterial common antigen biosynthesis: 1, 0

Biomass reaction GramPositiveBiomass auto biomass: 41.2914 ATP + 0.00793966 NAD + 0.00793966 NADP + 0.00793966 CoA + 0.00793966 FAD + 0.00793966 Pyridoxal phosphate + 0.00793966 S-Adenosyl-L-methionine + 0.261005 L-Glutamate + 0.00793966 Heme + 0.00793966 Mn2+ + 0.409331 Glycine + 0.00793966 Zn2+ + 0.267561 L-Alanine + 0.0424026 GTP + 0.323695 L-Lysine + 0.148326 L-Aspartate + 0.00793966 GSH + 0.00793966 Sulfate + 0.193398 L-Arginine + 0.0261242 CTP + 0.261005 L-Glutamine + 0.216753 L-Serine + 0.00793966 TPP + 0.00793966 Cu2+ + 0.113498 L-Methionine + 0.0282247 UTP + 0.00793966 Ca2+ + 0.0544956 L-Tryptophan + 0.176189 L-Phenylalanine + 41.257 H+ + 0.11104 L-Tyrosine + 0.056954 L-Cysteine + 0.00793966 Tetrahydrofolate + 0.00793966 Cl- + 0.34746 L-Leucine + 0.0175861 dATP + 0.00793966 Putrescine + 0.0819482 L-Histidine + 0.161028 L-Proline + 0.148326 L-Asparagine + 0.00793966 Co2+ + 0.307716 L-Valine + 0.186842 L-Threonine + 0.00793966 Calomide + 0.00793966 10-Formyltetrahydrofolate + 0.00793966 K+ + 0.00793966 Riboflavin + 0.00929161 dGTP + 0.00793966 Mg + 0.00793966 Spermidine + 0.270429 L-Isoleucine + 0.00793966 5-Methyltetrahydrofolate + 0.00929161 dCTP + 0.0175861 TTP + 0.00793966 Siroheme + 0.00180606 Bactoprenyl diphosphate + 0.00793966 Fe2+ + 0.00793966 fe3 + 0.00180606 tcam + 0.00793966 ACP + 0.00793966 2-Demethylmenaquinone 8 + 0.00793966 Menaquinone 8 + 0.00858713 phosphatidylethanolamine dioctadecanoyl + 0.00858713 Phosphatidylglycerol dioctadecanoyl + 0.00793966 Ubiquinone-8 + 0.00180606 Peptidoglycan polymer (n subunits) + 0.00180606 glycerol teichoic acid (n=45), linked, unsubstituted + 0.00180606 glycerol teichoic acid (n=45), linked, D-ala substituted + 0.00180606 glycerol teichoic acid (n=45), linked, glucose substituted + 0.00858713 Diisoheptadecanoylphosphatidylethanolamine + 0.00858713 Dianteisoheptadecanoylphosphatidylethanolamine + 0.00858713 Diisoheptadecanoylphosphatidylglycerol + 0.00858713 Dianteisoheptadecanoylphosphatidylglycerol + 0.00180606 Stearoyllipoteichoic acid (n=24), linked, unsubstituted + 0.00180606 Isoheptadecanoyllipoteichoic acid (n=24), linked, unsubstituted + 0.00180606 Anteisoheptadecanoyllipoteichoic acid (n=24), linked, unsubstituted + 0.00180606 Stearoyllipoteichoic acid (n=24), linked, glucose substituted + 0.00180606 Isoheptadecanoyllipoteichoic acid (n=24), linked, glucose substituted + 0.00180606 Anteisoheptadecanoyllipoteichoic acid (n=24), linked, glucose substituted + 0.00180606 Stearoyllipoteichoic acid (n=24), linked, N-acetyl-D-glucosamine + 0.00180606 Isoheptadecanoyllipoteichoic acid (n=24), linked, N-acetyl-D-glucosamine + 0.00180606 Anteisoheptadecanoyllipoteichoic acid (n=24), linked, N-acetyl-D-glucosamine + 0.00180606 Stearoyllipoteichoic acid (n=24), linked, D-alanine substituted + 0.00180606 Isoheptadecanoyllipoteichoic acid (n=24), linked, D-alanine substituted + 0.00180606 Anteisoheptadecanoyllipoteichoic acid (n=24), linked, D-alanine substituted + 0.00858713 Stearoylcardiolipin (B. subtilis) + 0.00858713 Isoheptadecanoylcardiolipin (B. subtilis) + 0.00858713 Anteisoheptadecanoylcardiolipin (B. subtilis) + Protein biosynthesis + DNA replication + RNA transcription => 45.354 H2O + 41.257 ADP + 41.2491 Phosphate + 0.184902 PPi + 0.00793966 Dimethylbenzimidazole + 0.00793966 Cobinamide + Biomass + 0.00793966 apo-ACP + 0.00722423 Peptidoglycan polymer (n-1 subunits)